wt-chem (babakml/FBA_perturbation): genome-scale metabolic model of an organism or community that the file does not name
File wt-chem.xml in the GitHub repository babakml/FBA_perturbation.

The model has 709 reactions, 644 metabolites and 667 genes. Metabolites by compartment: cytosol 517, extracellular space 107, cell 19, compartment g 1.
The model file names no subsystems; reactions are grouped by the subsystem or pathway that their identifiers have in BiGG, VMH, KEGG or MetaCyc, so a group may be only a fragment of its pathway.

Subsystems (reactions, genes):
- Reactions with no subsystem: 255, 179
- Transport: 96, 177
- Nucleotide Salvage Pathway: 48, 29
- Cofactor and Prosthetic Group Biosynthesis: 34, 34
- Alternate Carbon Metabolism: 26, 31
- Transport, extracellular: 23, 16
- Purine and Pyrimidine Biosynthesis: 19, 21
- tRNA charging: 18, 23
- Cell Envelope Biosynthesis: 18, 23
- Glycolysis / Gluconeogenesis: 14, 25
- Threonine and Lysine Metabolism: 12, 11
- Folate Metabolism: 9, 8
- Arginine and proline metabolism: 8, 8
- Tyrosine, Tryptophan, and Phenylalanine Metabolism: 7, 6
- Glycerophospholipid metabolism: 7, 5
- Exchange and demand reactions: 7, 0
- Transport, Vacuolar: 7, 6
- Pyruvate metabolism: 7, 13
- Pentose phosphate pathway: 7, 5
- Valine, leucine, and isoleucine metabolism: 6, 6
- Methionine Metabolism: 6, 7
- Alanine and Aspartate Metabolism: 3, 4
- Sterol Biosynthesis: 3, 4
- Amino Acid Metabolism: 3, 1
- ATP-driven transport: 3, 4
- Nucleotide Metabolism: 3, 5
- Purine metabolism: 3, 2
- Nucleotide interconversion: 3, 2
- Purine synthesis: 3, 5
- Glycine and Serine Metabolism: 2, 6
- Methionine and cysteine metabolism: 2, 2
- Glycerolipid metabolism: 2, 4
- Glutamate metabolism: 2, 2
- Vitamins and Cofactor Biosynthesis: 2, 2
- Thiamine metabolism: 2, 3
- Nucleotides and nucleic acids: 2, 3
- Amino acids and related molecules: 2, 1
- Butanoate metabolism: 2, 2
- Anaplerotic Reactions: 2, 2
- Cysteine Metabolism: 2, 3
- Histidine metabolism: 1, 2
- Glyoxylate Metabolism: 1, 1
- Tetrahydramethanopterin Biosynthesis: 1, 1
- ROS Detoxification: 1, 1
- Folate biosynthesis: 1, 1
- Biomass and maintenance functions: 1, 0
- Nicotinate and nicotinamide metabolism: 1, 1
- Membrane Lipid Metabolism: 1, 4
- Cholesterol metabolism: 1, 0
- TCA cycle: 1, 1
- NAD Metabolism: 1, 1
- PEP-dependent transporter: 1, 6
- Nitrogen metabolism: 1, 3
- Oxidative Phosphorylation: 1, 3
- Starch and sucrose metabolism: 1, 1
- Peptidoglycan Metabolism: 1, 2
- Galactose metabolism: 1, 1
- COA SYNTHESIS: 1, 1
- Phenylalanine metabolism: 1, 0
- Pyrimidine metabolism: 1, 1
- Transport, Inner Membrane: 1, 14
- Teichoic acid biosynthesis: 1, 1
- Glutathione metabolism: 1, 1
- Membrane bioenergetics: 1, 4
- Citric Acid Cycle: 1, 3
- Respiration: 1, 2
- Central Metabolism: 1, 0
- Carbohydrate Metabolism: 1, 1
- Transport, Peroxisomal: 1, 0

Biomass reaction biomass equation LPL specific: 0.01378 WTA_EFA + 1e-05 PreZ + 0.0002 Coenzyme A + 0.1462 PG_EFA + 0.1294 CPS_EFA + 0.00243 PROT_LPL_v6_0 + 0.0002 Nicotinamide adenine dinucleotide + 1e-06 Pyridoxal 5'-phosphate + 0.000625 pg_LPL + 1e-05 5,6,7,8-Tetrahydrofolate + 1e-05 Biotin + 0.0002 Undecaprenyl diphosphate + 0.000617 DNA_LPL + 0.002784 RNA_LPL + 0.000164 alapg_LPL + 27.2 ATP + 27.2 H2O + 0.00013 LTA_EFA + 1.8e-05 clpn_LPL + 1e-05 Thiamine diphosphate => 27.2 ADP + 27.2 Phosphate + 27.2 H+

Biomass reaction protein synthesis_LPL belonging to biomass version 6.0: 0.011 L-Cysteinyl-tRNA(Cys) + 0.06 L-Aspartyl-tRNA(Asp) + 0.04 L-Prolyl-tRNA(Pro) + 0.006 L-Tryptophanyl-tRNA(Trp) + 0.043 L-Isoleucyl-tRNA(Ile) + 0.306 ATP + 0.056 L-Seryl-tRNA(Ser) + 2 GTP + 0.064 L-Threonyl-tRNA(Thr) + 2.306 H2O + 0.083 L-Glutaminyl-tRNA(Gln) + 0.125 L-Alanyl-tRNA(Ala) + 0.034 L-Phenylalanyl-tRNA(Phe) + 0.023 L-Glutamyl-tRNA(Glu) + 0.04 L-Arginyl-tRNA(Arg) + 0.06 L-Valyl-tRNA(Val) + 0.078 L-Leucyl-tRNA(Leu) + 0.022 L-Methionyl-tRNA (Met) + 0.028 L-Tyrosyl-tRNA(Tyr) + 0.017 L-Histidyl-tRNA(His) + 0.084 Glycyl-tRNA(Gly) + 0.06 L-Asparaginyl-tRNA(Asn) + 0.066 L-Lysine-tRNA (Lys) => 0.011 TRNA(Cys) + 0.04 TRNA(Arg) + 0.04 TRNA(Pro) + 0.006 TRNA(Trp) + 0.066 TRNA(Lys) + 0.064 TRNA(Thr) + 0.017 TRNA(His) + 0.06 TRNA Asn C10H17O10PR2 + 0.034 TRNA(Phe) + 2.306 H+ + 0.125 TRNA(Ala) + 2 GDP + 0.06 TRNA(Val) + 0.306 ADP + 0.001 PROT_LPL_v6_0 + 0.028 TRNA(Tyr) + 0.106 TRNA (Glu) + 0.022 TRNA(Met) + 2.306 Phosphate + 0.084 TRNA(Gly) + 0.056 TRNA(Ser) + 0.06 TRNA(Asp) + 0.078 TRNA(Leu) + 0.043 TRNA(Ile)